Pathway: Lipoic acid metabolism - Duncaniella sp. C9
KEGG pathway duq00785
Organism: Duncaniella sp. C9 (Prokaryotes > Bacteria > Bacteroidota > Duncaniella)
Genes are placed on KEGG's reference pathway by orthology. The organism may not use every step.
Only part of this genome's gene assignments is listed here.
Class: Metabolism > Metabolism of cofactors and vitamins

Glycine cleavage system (module M00621, partly present):
(1) Glycine + Lipoylprotein => [Protein]-S8-aminomethyldihydrolipoyllysine + CO2. Reaction R03425.
(2) [Protein]-S8-aminomethyldihydrolipoyllysine + Tetrahydrofolate <=> Dihydrolipoylprotein + 5,10-Methylenetetrahydrofolate + Ammonia (R04125, EC 2.1.2.10). Catalysed by glycine cleavage system T protein (aminomethyltransferase): gcvT (E7745_10625).
(3) Dihydrolipoylprotein <=> Lipoylprotein. Dihydrolipoylprotein + NAD+ <=> Lipoylprotein + NADH + H+ (R03815, EC 1.8.1.4). Catalysed by dihydrolipoyl dehydrogenase: lpdA (E7745_10605).
(4) From the substrate of step 2: Glycine + Tetrahydrofolate => Ammonia + 5,10-Methylenetetrahydrofolate. Glycine + Tetrahydrofolate + NAD+ <=> 5,10-Methylenetetrahydrofolate + Ammonia + CO2 + NADH + H+ (R01221, EC 1.4.1.27). Catalysed by dihydrolipoyl dehydrogenase: lpdA; glycine cleavage system T protein (aminomethyltransferase): gcvT; glycine cleavage system H protein: gcvH (E7745_10620).

Further reactions:
  Enzyme N6-(dihydrolipoyl)lysine <=> Enzyme N6-(lipoyl)lysine. Enzyme N6-(dihydrolipoyl)lysine + NAD+ <=> Enzyme N6-(lipoyl)lysine + NADH + H+ (R07618, EC 1.8.1.4). Catalysed by dihydrolipoyl dehydrogenase: lpdA.
  (R)-Lipoate => Lipoyl-AMP. ATP + (R)-Lipoate <=> Diphosphate + Lipoyl-AMP (R07770, EC 6.3.1.20). Catalysed by lipoate---protein ligase: E7745_10630.
  Octanoic acid => [Lipoyl-carrier protein E2]-N6-octanoyl-L-lysine. ATP + Octanoic acid + Lipoyl-carrier protein E2 <=> [Lipoyl-carrier protein E2]-N6-octanoyl-L-lysine + AMP + Diphosphate (R12429, EC 6.3.1.20). Catalysed by lipoate---protein ligase: E7745_10630.
  (R)-Lipoate => Lipoylprotein. ATP + (R)-Lipoate + Glycine cleavage system H <=> Lipoylprotein + AMP + Diphosphate (R12433, EC 6.3.1.20). Catalysed by lipoate---protein ligase: E7745_10630.
  Dihydrolipoate => Dihydrolipoyl-AMP. ATP + Dihydrolipoate <=> Dihydrolipoyl-AMP + Diphosphate (R12434). Catalysed by lipoate---protein ligase: E7745_10630.
  (R)-Lipoate => Enzyme N6-(lipoyl)lysine. ATP + (R)-Lipoate + Lipoyl-carrier protein E2 <=> Enzyme N6-(lipoyl)lysine + AMP + Diphosphate (R12449, EC 6.3.1.20). Catalysed by lipoate---protein ligase: E7745_10630.

Modules complete in this genome:
  Pyruvate oxidation, pyruvate => acetyl-CoA (M00307)
